Nitrotoluene degradation in Brucella canis HSK A52141
Subsystem of Path2Models BMID000000141122, a genome-scale metabolic model of Brucella canis HSK A52141. It holds 3 reactions and 1 gene.
The model assigns no subsystems; reactions are grouped by the KEGG pathway of their KEGG reaction, so a group may be only a fragment of its pathway. Arrows are two-way because the pipeline did not curate directions.

1. R08042 (MNXR17785_i), EC 1.-.-.-
   H2O + 2-hydroxylamino-4,6-dinitrotoluene + 2 NAD(+) <-> 2 H(+) + 2 NADH(2-) + 2,4,6-trinitrotoluene  (intracellular)
   Genes: BCA52141_II1762
   KEGG R08042

2. R08017 (MNXR17762_i), EC 1.-.-.-
   2 H(+) + 2 NADH(2-) + 2,4,6-trinitrotoluene <-> 4-hydroxylamino-2,6-dinitrotoluene + H2O + 2 NAD(+)  (intracellular)
   Genes: BCA52141_II1762
   KEGG R08017

3. R08014 (MNXR8970_i), EC 1.-.-.-, 1.7.1.-
   2 H(+) + 2,4,6-trinitrotoluene + 2 NADPH <-> 4-hydroxylamino-2,6-dinitrotoluene + H2O + 2 NADP(+)  (intracellular)
   Genes: BCA52141_II1762
   KEGG R08014